4-aminobutanoate degradation II in an organism or community that the file does not name
Subsystem of GCA_000828055.2 (dienerlab/2026_strain_course), a genome-scale metabolic model of an organism or community that the file does not name. It holds 3 reactions and 21 genes.

- 2-Oxoglutarate + beta-Alanine ⇌ L-Glutamate + 3-Oxopropanoate in the cytosol. beta-alanine:2-oxoglutarate aminotransferase (EC 2.6.1.19), encoded by CP010523_2_2413 or CP010523_2_285 or CP010523_2_3099 or CP010523_2_3795 or CP010523_2_4124 or CP010523_2_604. KEGG R00908; MetaNetX MNXR95862.
- 2-Oxoglutarate + GABA ⇌ L-Glutamate + 4-Oxobutanoate in the cytosol. 4-Aminobutanoate:2-oxoglutarate aminotransferase (EC 2.6.1.19), encoded by CP010523_2_2413 or CP010523_2_285 or CP010523_2_3795 or CP010523_2_4124 or CP010523_2_604. KEGG R01648; MetaNetX MNXR95186.
- H2O + NADP + 4-Oxobutanoate → 2 H+ + NADPH + Succinate in the cytosol. Succinate-semialdehyde:NADP+ oxidoreductase (EC 1.2.1.79), encoded by CP010523_2_1108 or CP010523_2_1277 or CP010523_2_2298 or CP010523_2_2304 or CP010523_2_2598 or CP010523_2_2751 or CP010523_2_2806 or CP010523_2_3358 or CP010523_2_3364 or CP010523_2_3783 or CP010523_2_3837 or CP010523_2_4123 or CP010523_2_4450 or CP010523_2_4470 or CP010523_2_4575. KEGG R00714; MetaNetX MNXR104541.

Genes: CP010523_2_1108, CP010523_2_1277, CP010523_2_2298, CP010523_2_2304, CP010523_2_2598, CP010523_2_2751, CP010523_2_2806, CP010523_2_3358, CP010523_2_3364, CP010523_2_3783, CP010523_2_3837, CP010523_2_4123, CP010523_2_4450, CP010523_2_4470, CP010523_2_4575, CP010523_2_2413, CP010523_2_285, CP010523_2_3099, CP010523_2_3795, CP010523_2_4124, CP010523_2_604